A KEGG organism pathway
Organism: Streptomyces sp. SirexAA-E (Prokaryotes > Bacteria > Actinomycetota > Streptomyces)
Genes are placed on KEGG's reference pathway by orthology. The organism may not use every step.
Only part of this genome's gene assignments is listed here.

## Genes
* SACTE_4908: guanosine pentaphosphate synthetase I/polyribonucleotide nucleotidyltransferase [K00962; EC 2.7.7.8]
* SACTE_0923: crossover junction endodeoxyribonuclease RuvC [K01159; EC 3.1.21.10]
* SACTE_3339: replicative DNA helicase [K02314; EC 5.6.2.3]
* SACTE_3485: DnaB domain protein helicase domain protein [K02314; EC 5.6.2.3]
* SACTE_1920: DNA primase [K02316; EC 2.7.7.101]
* SACTE_1423: DNA polymerase I [K02335; EC 2.7.7.7]
* SACTE_1493: DNA polymerase III, alpha subunit [K02337; EC 2.7.7.7]
* SACTE_3062: DNA polymerase III, beta subunit [K02338; EC 2.7.7.7]
* SACTE_3307: DNA polymerase III, beta subunit [K02338; EC 2.7.7.7]
* SACTE_1975: DNA polymerase III, delta subunit [K02340; EC 2.7.7.7]
* SACTE_2990: DNA polymerase III, delta prime subunit [K02341; EC 2.7.7.7]
* SACTE_0935: Exonuclease RNase T and DNA polymerase III [K02342; EC 2.7.7.7]
* SACTE_1254: DNA polymerase III, epsilon subunit [K02342; EC 2.7.7.7]
* SACTE_5322: Exonuclease RNase T and DNA polymerase III [K02342; EC 2.7.7.7]
* SACTE_3492: DNA polymerase III, subunits gamma and tau [K02343; EC 2.7.7.7]
* SACTE_0921: Holliday junction DNA helicase RuvB [K03551; EC 5.6.2.4]
* SACTE_2173: helicase, RecD/TraA family [K03581; EC 3.1.11.5]
* SACTE_3891: ATP-dependent DNA helicase RecQ [K03654; EC 5.6.2.4]
* SACTE_4983: ATP-dependent DNA helicase, RecQ family [K03654; EC 5.6.2.4]
* SACTE_4787: ATP-dependent DNA helicase RecG [K03655; EC 5.6.2.4]
* SACTE_4063: ATP-dependent DNA helicase PcrA [K03657; EC 5.6.2.4]
* SACTE_4414: UvrD/REP helicase [K03657; EC 5.6.2.4]
* SACTE_4418: UvrD/REP helicase [K03657; EC 5.6.2.4]
* SACTE_0879: primosome assembly protein PriA [K04066; EC 5.6.2.4]

This pathway is Homologous recombination - Streptomyces sp. SirexAA-E.
KEGG pathway ssx03440
Class: Genetic Information Processing > Replication and repair

Homologous recombination (HR) is essential for the accurate repair of DNA double-strand breaks (DSBs), potentially lethal lesions. HR takes place in the late S-G2 phase of the cell cycle and involves the generation of a single-stranded region of DNA, followed by strand invasion, formation of a Holliday junction, DNA synthesis using the intact strand as a template, branch migration and resolution. It is investigated that RecA/Rad51 family proteins play a central role. The breast cancer susceptibility protein Brca2 and the RecQ helicase BLM (Bloom syndrome mutated) are tumor suppressors that maintain genome integrity, at least in part, through HR.
